MetaCyc:glucose and glucose-1-phosphate degradation in an organism or community that the file does not name
Subsystem of Model Exported from COBRA Toolbox (emilpaulitz/PCM), a genome-scale metabolic model of an organism or community that the file does not name. It holds 5 reactions and 1 gene.

1. D-glucono-1,5-lactone lactonohydrolase, EC 3.1.1.17
   H2O, water + D-Glucono-1,5-lactone + 0.448082 prot_standard => D-Gluconic acid  (chloroplast)
   Rhea 10440, 10441; KEGG R01519; MetaNetX MNXR147357
   Note: Evidence and GPR from Uniprot or BRENDA

2. Phosphoglucomutase, EC 5.4.2.2
   beta-D-glucose 6-phosphate + 0.0396001 prot_G01414 => Glucose 1-phosphate  (chloroplast)
   Genes: ATAre_2_5G50170
   KEGG R08639; MetaNetX MNXR145962

3. Phosphoglucomutase (reversible), EC 5.4.2.2
   Glucose 1-phosphate + 0.116747 prot_G01414 => beta-D-glucose 6-phosphate  (chloroplast)
   Genes: ATAre_2_5G50170
   KEGG R08639; MetaNetX MNXR145962

4. alpha-D-glucose 1,6-phosphomutase, EC 5.4.2.2
   2 H+, proton + Glucose 1-phosphate + 0.116747 prot_G01414 => D-Glucose 6-phosphate  (chloroplast)
   Genes: ATAre_2_5G50170
   KEGG R08639; MetaNetX MNXR145962

5. alpha-D-glucose 1,6-phosphomutase (reversible), EC 5.4.2.2
   D-Glucose 6-phosphate + 0.0396001 prot_G01414 => 2 H+, proton + Glucose 1-phosphate  (chloroplast)
   Genes: ATAre_2_5G50170
   KEGG R08639; MetaNetX MNXR145962